One subsystem of filtered-Reactions.tbl (DriesClose/Validation-PaRMMoSaHN), a genome-scale metabolic model of an organism or community that the file does not name: 3 reactions and 2 genes.

- ATP + L-Homoserine -> H+ + ADP + O-Phospho-L-homoserine in the cytosol. ATP:L-homoserine O-phosphotransferase (EC 2.7.1.39), encoded by EABAIN_06185.
- H2O + O-Phospho-L-homoserine <-> Phosphate + L-Threonine in the cytosol. O-phospho-L-homoserine phosphate-lyase (adding water;L-threonine-forming) (EC 4.2.3.1), encoded by EABAIN_11610.
- H2O + 4-(Phosphonooxy)-threonine <-> Phosphate + 4-Hydroxy-L-threonine in the cytosol. O-Phospho-4-hydroxy-L-threonine phospho-lyase (adding water) (EC 4.2.3.1), encoded by EABAIN_11610.

Subsystem: L-threonine biosynthesis